bin_023 (David-Lee86/min-com-choc): dipyrromethane cofactor biosynthesis
Organism: an organism or community that the file does not name
4 reactions.

1. RXN-21524
   a [hydroxymethylbilane synthase] ES3 intermediate + porphobilinogen → a [hydroxymethylbilane synthase] ES4 intermediate + ammonium  (cytosol)

2. RXN-21525
   a [hydroxymethylbilane synthase] ES4 intermediate + H2O → preuroporphyrinogen + a holo-[hydroxymethylbilane synthase]  (cytosol)

3. RXN-21522
   an apo-[hydroxymethylbilane synthase]-L-cysteine + preuroporphyrinogen → a [hydroxymethylbilane synthase] ES2 intermediate + H2O  (cytosol)

4. RXN-21523
   a [hydroxymethylbilane synthase] ES2 intermediate + porphobilinogen → a [hydroxymethylbilane synthase] ES3 intermediate + ammonium  (cytosol)